iEco1345_Sakai (cslavenc/allofbiologyateth): Lipopolysaccharide Biosynthesis / Recycling
Organism: an organism or community that the file does not name
59 reactions and 36 genes.

1. enterobacterial common antigen (x4) core oligosaccharide lipid A transport (periplasm to extracellular)
   (enterobacterial common antigen)x4 core oligosaccharide lipid A [periplasm] → (enterobacterial common antigen)x4 core oligosaccharide lipid A [extracellular]
   Genes: NONE

2. enterobacterial common antigen transferase (flippase, cytoplasm to periplasm)
   Undecaprenyl-diphospho N-acetylglucosamine-N-acetylmannosaminuronate-N-acetamido-4,6-dideoxy-D-galactose [cytosol] → Undecaprenyl-diphospho N-acetylglucosamine-N-acetylmannosaminuronate-N-acetamido-4,6-dideoxy-D-galactose [periplasm]
   Genes: ECs4725

3. enterobacterial common antigen polymerase (periplasm)
   2 Undecaprenyl-diphospho N-acetylglucosamine-N-acetylmannosaminuronate-N-acetamido-4,6-dideoxy-D-galactose → (enterobacterial common antigen)x2 undecaprenyl-diphosphate + H+ + Undecaprenyl diphosphate  (periplasm)
   Genes: ECs4718 and ECs4727

4. enterobacterial common antigen polymerase (periplasm)
   Undecaprenyl-diphospho N-acetylglucosamine-N-acetylmannosaminuronate-N-acetamido-4,6-dideoxy-D-galactose + (enterobacterial common antigen)x2 undecaprenyl-diphosphate → (enterobacterial common antigen)x3 undecaprenyl-diphosphate + H+ + Undecaprenyl diphosphate  (periplasm)
   Genes: ECs4718 and ECs4727

5. enterobacterial common antigen polymerase (periplasm)
   Undecaprenyl-diphospho N-acetylglucosamine-N-acetylmannosaminuronate-N-acetamido-4,6-dideoxy-D-galactose + (enterobacterial common antigen)x3 undecaprenyl-diphosphate → (enterobacterial common antigen)x4 undecaprenyl-diphosphate + H+ + Undecaprenyl diphosphate  (periplasm)
   Genes: ECs4718 and ECs4727

6. 3-deoxy -D-manno-octulosonic -acid 8-phosphate synthase, EC 4.1.2.16
   Phosphoenolpyruvate + D-Arabinose 5-phosphate + H2O → 3-Deoxy-D-manno-octulosonate 8-phosphate + Phosphate  (cytosol)
   Genes: ECs4751

7. 3-deoxy-manno-octulosonate-8-phosphatase, EC 3.1.3.45
   3-Deoxy-D-manno-octulosonate 8-phosphate + H2O → 3-Deoxy-D-manno-2-octulosonate + Phosphate  (cytosol)
   Genes: ECs4077

8. 3-deoxy-manno-octulosonate cytidylyltransferase, EC 2.7.7.38
   CTP + 3-Deoxy-D-manno-2-octulosonate → CMP-3-deoxy-D-manno-octulosonate + Diphosphate  (cytosol)
   Genes: ECs4602

9. 3-deoxy-D-manno-octulosonic acid transferase
   CMP-3-deoxy-D-manno-octulosonate + 2,3,2'3'-Tetrakis(beta-hydroxymyristoyl)-D-glucosaminyl-1,6-beta-D-glucosamine 1,4'-bisphosphate → H+ + CMP + KDO-lipid IV(A)  (cytosol)
   Genes: ECs4508

10. 3-deoxy-D-manno-octulosonic acid transferase
   CMP-3-deoxy-D-manno-octulosonate + KDO-lipid IV(A) → H+ + CMP + KDO(2)-lipid IV(A)  (cytosol)
   Genes: ECs4508

11. Endotoxin Synthesis (lauroyl transferase)
   Dodecanoyl-ACP (n-C12:0ACP) + KDO(2)-lipid IV(A) → acyl carrier protein + KDO(2)-lipid IV(A) with laurate  (cytosol)
   Genes: ECs4717

12. UDP-N-acetylglucosamine acyltransferase, EC 2.3.1.129
   UDP-N-acetyl-D-glucosamine + (R)-3-Hydroxytetradecanoyl-[acyl-carrier protein] ⇌ UDP-3-O-(3-hydroxytetradecanoyl)-N-acetylglucosamine + acyl carrier protein  (cytosol)
   Genes: ECs0183 and ECs1472

13. UDP-3-O-acetylglucosamine deacetylase
   H2O + UDP-3-O-(3-hydroxytetradecanoyl)-N-acetylglucosamine → Acetate + UDP-3-O-(3-hydroxytetradecanoyl)-D-glucosamine  (cytosol)
   Genes: ECs3452

14. UDP-3-O-(3-hydroxymyristoyl)glucosamine acyltransferase
   (R)-3-Hydroxytetradecanoyl-[acyl-carrier protein] + UDP-3-O-(3-hydroxytetradecanoyl)-D-glucosamine → acyl carrier protein + H+ + UDP-2,3-bis(3-hydroxytetradecanoyl)glucosamine  (cytosol)
   Genes: ECs3684

15. Lipid A disaccaride synthase, EC 2.4.1.182
   UDP-2,3-bis(3-hydroxytetradecanoyl)glucosamine + 2,3-Bis(3-hydroxytetradecanoyl)-beta-D-glucosaminyl 1-phosphate → UDP + H+ + Lipid A Disaccharide  (cytosol)
   Genes: ECs3692

16. Tetraacyldisaccharide 4'kinase, EC 2.7.1.130
   ATP + Lipid A Disaccharide → 2,3,2'3'-Tetrakis(beta-hydroxymyristoyl)-D-glucosaminyl-1,6-beta-D-glucosamine 1,4'-bisphosphate + H+ + ADP  (cytosol)
   Genes: ECs4532

17. UDP-sugar hydrolase
   UDP-2,3-bis(3-hydroxytetradecanoyl)glucosamine + H2O → 2,3-Bis(3-hydroxytetradecanoyl)-beta-D-glucosaminyl 1-phosphate + 2 H+ + UMP  (cytosol)
   Genes: ECs4227

18. Endotoxin Synthesis (myristoyl transferase)
   KDO(2)-lipid IV(A) with laurate + Myristoyl-ACP (n-C14:0ACP) → KDO(2)-lipid (A) + acyl carrier protein  (cytosol)
   Genes: ECs5019

19. heptosyltransferase I (LPS core synthesis)
   KDO(2)-lipid (A) + ADP-L-glycero-D-manno-heptose → heptosyl-kdo2-lipidA + H+ + ADP  (cytosol)
   Genes: ECs4499

20. heptosyltransferase II (LPS core synthesis)
   heptosyl-kdo2-lipidA + ADP-L-glycero-D-manno-heptose → heptosyl-heptosyl-kdo2-lipidA + H+ + ADP  (cytosol)
   Genes: ECs4498

21. LPS heptose kinase I (LPS core synthesis)
   heptosyl-heptosyl-kdo2-lipidA + ATP → H+ + ADP + phospho-heptosyl-heptosyl-kdo2-lipidA  (cytosol)
   Genes: ECs4505

22. heptosyltransferase III (LPS core synthesis)
   ADP-L-glycero-D-manno-heptose + phospho-heptosyl-heptosyl-kdo2-lipidA → heptosyl-phospho-heptosyl-heptosyl-kdo2-lipidA + H+ + ADP  (cytosol)
   Genes: ECs4507

23. LPS heptose kinase II (LPS core synthesis)
   heptosyl-phospho-heptosyl-heptosyl-kdo2-lipidA + ATP → phospho-heptosyl-phospho-heptosyl-heptosyl-kdo2-lipidA + H+ + ADP  (cytosol)
   Genes: NONE

24. 3-deoxy-D-manno-octulosonic acid transferase III (LPS core biosynthesis)
   CMP-3-deoxy-D-manno-octulosonate + phospho-heptosyl-phospho-heptosyl-heptosyl-kdo2-lipidA → H+ + CMP + kdo-phospho-heptosyl-phospho-heptosyl-heptosyl-kdo2-lipidA  (cytosol)
   Genes: NONE

25. rhamnosyltransferase I (LPS core biosynthesis)
   kdo-phospho-heptosyl-phospho-heptosyl-heptosyl-kdo2-lipidA + dTDP-L-rhamnose → H+ + dTDP + inner core oligosaccharide lipid A (E coli)  (cytosol)
   Genes: NONE

26. glucosyltransferase I (LPS core synthesis)
   inner core oligosaccharide lipid A (E coli) + UDPglucose → UDP + H+ + glucosyl-inner core oligosaccharide lipid A  (cytosol)
   Genes: ECs4506

27. galactosyltransferase I (LPS core synthesis)
   glucosyl-inner core oligosaccharide lipid A + UDPglucose → galactosyl-glucosyl-inner core oligosaccharide lipid A + UDP + H+  (cytosol)
   Genes: NONE

28. glucosyltransferase II (LPS core synthesis)
   galactosyl-glucosyl-inner core oligosaccharide lipid A + UDPglucose → UDP + glucosyl-galactosyl-glucosyl-inner core oligosaccharide lipid A + H+  (cytosol)
   Genes: NONE

29. glucosyltransferase III (LPS core synthesis)
   glucosyl-galactosyl-glucosyl-inner core oligosaccharide lipid A + UDPglucose → UDP + H+ + glucosyl-glucosyl-galactosyl-glucosyl-inner core oligosaccharide lipid A  (cytosol)
   Genes: NONE

30. heptosyltransferase IV (LPS core synthesis)
   glucosyl-glucosyl-galactosyl-glucosyl-inner core oligosaccharide lipid A + ADP-L-glycero-D-manno-heptose → H+ + core oligosaccharide lipid A + ADP  (cytosol)
   Genes: NONE

31. core oligosaccharide lipid A transport via ABC system (periplasm)
   core oligosaccharide lipid A [cytosol] + H2O [cytosol] + ATP [cytosol] → H+ [cytosol] + core oligosaccharide lipid A [periplasm] + Phosphate [cytosol] + ADP [cytosol]
   Genes: ECs4447

32. core oligosaccharide lipid A transport via vector (periplasm to extracellular)
   core oligosaccharide lipid A [periplasm] → core oligosaccharide lipid A [extracellular]
   Genes: NONE

33. core oligosaccharide lipid A:hexadecanoate transferase (n-C16:0) (extracellular membrane)
   core oligosaccharide lipid A + Hexadecanoate (n-C16:0) + H+ → hepta-acylated core oligosaccharide lipid A (E. coli) + H2O  (extracellular)
   Genes: ECs4278

34. 4-amino-4-deoxy-L-arabinotransferase (LPS lipid A modification, periplasmic face of membrane))
   core oligosaccharide lipid A + undecaprenyl phosphate-4-amino-4-deoxy-L-arabinose → Undecaprenyl phosphate + 4-Amino-4-deoxy-L-arabinose modified core oligosaccharide lipid A  (periplasm)
   Genes: ECs5340

35. arabinose modified core oligosaccharide lipid A transport via vector (periplasm to extracellular)
   4-Amino-4-deoxy-L-arabinose modified core oligosaccharide lipid A [periplasm] → 4-Amino-4-deoxy-L-arabinose modified core oligosaccharide lipid A [extracellular]
   Genes: NONE

36. undecaprenyl phosphate transport (cytoplasm to periplasm)
   Undecaprenyl phosphate [periplasm] → Undecaprenyl phosphate [cytosol]
   Genes: NONE

37. undecaprenyl phosphate-L-Ara4FN transferase
   uridine 5''-diphospho-{beta}-4-deoxy-4-formamido-L-arabinose + Undecaprenyl phosphate → undecaprenyl phosphate-4-amino-4-formyl-L-arabinose + UDP  (cytosol)
   Genes: ECs5282

38. undecaprenyl phosphate-L-Ara4FN formylase
   H2O + undecaprenyl phosphate-4-amino-4-formyl-L-arabinose → Formate + undecaprenyl phosphate-4-amino-4-deoxy-L-arabinose  (cytosol)
   Genes: NONE

39. transport (cytoplasm to periplasm)
   undecaprenyl phosphate-4-amino-4-deoxy-L-arabinose [cytosol] → undecaprenyl phosphate-4-amino-4-deoxy-L-arabinose [periplasm]
   Genes: NONE

40. lipid A transport via ABC system (periplasm)
   H2O [cytosol] + KDO(2)-lipid (A) [cytosol] + ATP [cytosol] → Phosphate [cytosol] + KDO(2)-lipid (A) [periplasm] + H+ [cytosol] + ADP [cytosol]
   Genes: ECs4448

41. lipid A transport via vector (periplasm to extracellular)
   KDO(2)-lipid (A) [periplasm] → KDO(2)-lipid (A) [extracellular]
   Genes: NONE

42. Lipid A:hexadecanoate transferase (n-C16:0) (extracellular membrane)
   KDO(2)-lipid (A) + Hexadecanoate (n-C16:0) + H+ → hepta-acylated KDO(2)-lipid (A) + H2O  (extracellular)
   Genes: ECs4293

43. phosphoethanolamine transferase (c-C16:1)
   KDO(2)-lipid (A) + phosphatidylethanolamine (dihexadec-9enoyl, n-C16:1) → phosphoethanolamine KDO(2)-lipid (A) + 1,2-Diacyl-sn-glycerol (dihexadec-9-enoyl, n-C16:1)  (periplasm)
   Genes: ECs4425

44. phosphoethanolamine lipid A transport via vector (periplasm to extracellular)
   phosphoethanolamine KDO(2)-lipid (A) [periplasm] → phosphoethanolamine KDO(2)-lipid (A) [extracellular]
   Genes: NONE

45. phosphoethanolamine transferase (c-C16:1)
   phosphatidylethanolamine (dioctadec-11-enoyl, n-C18:1) + KDO(2)-lipid (A) → 1,2-Diacyl-sn-glycerol (dioctadec-11-enoyl, n-C18:1) + phosphoethanolamine KDO(2)-lipid (A)  (periplasm)
   Genes: ECs4425

46. Endotoxin Synthesis (palmitoleoyl ACP)
   KDO(2)-lipid IV(A) + cis-hexadec-9-enoyl-[acyl-carrier protein] (n-C16:1) → KDO(2)-lipid IV(A) with palmitoleoyl + acyl carrier protein  (cytosol)
   Genes: ECs3258

47. Endotoxin Synthesis (myristoyl transferase)
   KDO(2)-lipid IV(A) with palmitoleoyl + Myristoyl-ACP (n-C14:0ACP) → cold adapted KDO(2)-lipid (A) + acyl carrier protein  (cytosol)
   Genes: ECs5019

48. lipid (cold) A transport via ABC system (periplasm)
   H2O [cytosol] + ATP [cytosol] + cold adapted KDO(2)-lipid (A) [cytosol] → Phosphate [cytosol] + H+ [cytosol] + ADP [cytosol] + cold adapted KDO(2)-lipid (A) [periplasm]
   Genes: ECs4454

49. cold lipid A transport via vector (periplasm to extracellular)
   cold adapted KDO(2)-lipid (A) [periplasm] → cold adapted KDO(2)-lipid (A) [extracellular]
   Genes: NONE

50. O16 antigen (x4) core oligosaccharide lipid A transport (periplasm to extracellular)
   (O16 antigen)x4 core oligosaccharide lipid A [periplasm] → (O16 antigen)x4 core oligosaccharide lipid A [extracellular]
   Genes: NONE

51. glucosyltransferase II (LPS O16 antigen biosynthesis)
   UDPglucose + galactofuranosyl-glucosyl-O-acetyl-rhamanosyl-N-acetylglucosamyl-undecaprenyl diphosphate → UDP + H+ + O16 antigen undecaprenyl diphosphate  (cytosol)
   Genes: NONE

52. sedoheptulose 7-phosphate isomerase
   Sedoheptulose 7-phosphate → D-Glycero-D-manno-heptose 7-phosphate  (cytosol)
   Genes: ECs3692

53. D-glycero-D-manno-heptose 7-phosphate kinase
   ATP + D-Glycero-D-manno-heptose 7-phosphate → D-Glycero-D-manno-heptose 1,7-bisphosphate + H+ + ADP  (cytosol)
   Genes: ECs3935

54. D-glycero-D-manno-heptose 1,7-bisphosphate phosphatase
   D-Glycero-D-manno-heptose 1,7-bisphosphate + H2O → Phosphate + D-Glycero-D-manno-heptose 1-phosphate  (cytosol)
   Genes: ECs3692

55. D-glycero-D-manno-hepose 1-phosphate adenyltransferase
   ATP + H+ + D-Glycero-D-manno-heptose 1-phosphate → Diphosphate + ADP-D-glycero-D-manno-heptose  (cytosol)
   Genes: ECs3935

56. ADP-D-glycero-D-manno-heptose epimerase, EC 5.1.3.20
   ADP-D-glycero-D-manno-heptose → ADP-L-glycero-D-manno-heptose  (cytosol)
   Genes: ECs4497

57. UDP-glucuronate C-4'' decarboxylase
   UDP-D-glucuronate + NAD+ → NADH + CO2 + UDP-4-keto-pyranose  (cytosol)
   Genes: ECs5316

58. UDP-4''-ketopentose:UDP-4-amino-4-deoxy-L-arabinose aminotransferase
   L-Glutamate + UDP-4-keto-pyranose ⇌ uridine 5''-diphospho-{beta}-4-deoxy-4-amino-L-arabinose + 2-Oxoglutarate  (cytosol)
   Genes: ECs5281

59. UDP-L-Ara4N formyltransferase
   uridine 5''-diphospho-{beta}-4-deoxy-4-amino-L-arabinose + 10-Formyltetrahydrofolate → uridine 5''-diphospho-{beta}-4-deoxy-4-formamido-L-arabinose + H+ + 5,6,7,8-Tetrahydrofolate  (cytosol)
   Genes: ECs5318

Genes: NONE, ECs4497, ECs4447, ECs4718, ECs4727, ECs4725, ECs4717, ECs5019, ECs3258, ECs4506, ECs3935, ECs3692, ECs4505, ECs4499, ECs4498, ECs4507, ECs4602, ECs4077, ECs4751, ECs5340, ECs4448, ECs4454, ECs4278, ECs4293, ECs4508, ECs4425, ECs4532, ECs3684, ECs0183, ECs1472, ECs5316, ECs5281, ECs3452, ECs5318, ECs5282, ECs4227